THIAZOLE-SYN-GS1 in an organism or community that the file does not name
Subsystem of C_acetobutylicum (DriesClose/Validation-PaRMMoSaHN), a genome-scale metabolic model of an organism or community that the file does not name. It holds 5 reactions and 8 genes.

- H+ + Pyruvate + Glyceraldehyde3-phosphate => CO2 + 1-deoxy-D-xylulose5-phosphate in the cytosol. 1-Deoxy-D-xylulose-5-phosphate pyruvate-lyase (carboxylating) (EC 2.2.1.7, 4.1.3.37), encoded by BCPNCO_10670 or BCPNCO_19650.
- 1-deoxy-D-xylulose5-phosphate + Iminoglycine + C-terminal Gly-NH-CH(2)-C(O)SH residue => 2 H2O + (2R,5Z)-4-methyl-5-[2-(phosphonatooxy)ethylidene]-2,5-dihydro-1,3-thiazole-2-carboxylate + C-terminal Gly-Gly residue in the cytosol. thiazole synthase (EC 2.8.1.10), encoded by BCPNCO_14940.
- NADPH + S-Adenosyl-L-methionine + L-Tyrosine => H+ + NADP + L-Methionine + 5'-Deoxyadenosine + Iminoglycine + p-Cresol in the cytosol. 2-iminoacetate synthase (EC 4.1.99.19), encoded by BCPNCO_14935.
- L-Cysteine + a [ThiI sulfur-carrier protein]-L-cysteine => L-Alanine + a ThiI persulfide in the cytosol. RXN-9787 (EC 2.8.1.7), encoded by BCPNCO_11450 or BCPNCO_12025 or BCPNCO_15190 or BCPNCO_16820.
- 2 Reducedferredoxin + a ThiI persulfide + Adenylated-ThiS-Proteins => AMP + 2 Oxidizedferredoxin + a [ThiI sulfur-carrier protein]-L-cysteine + C-terminal Gly-NH-CH(2)-C(O)SH residue in the cytosol. RXN-9788 (EC 2.8.1.7), encoded by BCPNCO_11450 or BCPNCO_12025 or BCPNCO_15190 or BCPNCO_16820.

Genes: BCPNCO_10670, BCPNCO_19650, BCPNCO_11450, BCPNCO_12025, BCPNCO_15190, BCPNCO_16820, BCPNCO_14940, BCPNCO_14935